One subsystem of Lactobacillus gallinarum strain An101 (Tjmoutinho/Lactobacillus), a genome-scale metabolic model of Lactobacillus gallinarum: 5 reactions and 2 genes.
The model file names no subsystems; reactions are grouped by the subsystem or pathway that their identifiers have in BiGG, VMH, KEGG or MetaCyc, so a group may be only a fragment of its pathway.

1. 5-Hydroxykynurenamine decarboxy-lyase, EC 4.1.1.28
   CO2 + 5-Hydroxykynurenamine <-> H+ + 5-Hydroxykynurenine  (cytosol)
   Genes: 52242_._8_._peg_._403

2. L-Tryptophan decarboxy-lyase, EC 4.1.1.105, 4.1.1.28
   L-Tryptophan + H+ -> CO2 + Tryptamine  (cytosol)
   Genes: 52242_._8_._peg_._403

3. rxn03366, EC 1.2.1.-
   H2O + NADP + 5-(2'-Formylethyl)-4,6-dihydroxypicolinate <-> NADPH + 2 H+ + 5-(2'-Carboxyethyl)-4,6-dihydroxypicolinate  (cytosol)
   Genes: 52242_._8_._peg_._1163

4. rxn03365, EC 1.2.1.-
   H2O + NAD + 5-(2'-Formylethyl)-4,6-dihydroxypicolinate <-> NADH + 2 H+ + 5-(2'-Carboxyethyl)-4,6-dihydroxypicolinate  (cytosol)
   Genes: 52242_._8_._peg_._1163

5. 5-Hydroxy-L-tryptophan decarboxy-lyase, EC 4.1.1.28
   H+ + 5-Hydroxy-L-tryptophan <-> CO2 + Serotonin  (cytosol)
   Genes: 52242_._8_._peg_._403

Genes: 52242_._8_._peg_._403, 52242_._8_._peg_._1163

Subsystem: Tryptophan metabolism